A KEGG organism pathway
Organism: Paraburkholderia bryophila (Prokaryotes > Bacteria > Betaproteobacteria > Paraburkholderia)
Derived from the reference map by orthology, which does not show that the pathway is active here.

Reaction sequence 1
1) ADP => dADP. dADP + Thioredoxin disulfide + H2O <=> Thioredoxin + ADP (R02017, EC 1.17.4.1). Catalysed by ribonucleoside-diphosphate reductase alpha chain: NDK50_18290, NDK50_29895; ribonucleoside-diphosphate reductase beta chain: NDK50_18285.
2) dADP <=> dATP. ATP + dADP <=> ADP + dATP (R01137, EC 2.7.4.6). Catalysed by nucleoside-diphosphate kinase: ndk (NDK50_13150).
3) New starting compound: GDP => dGDP. dGDP + Thioredoxin disulfide + H2O <=> GDP + Thioredoxin (R02019, EC 1.17.4.1). Catalysed by ribonucleoside-diphosphate reductase alpha chain: NDK50_18290, NDK50_29895; ribonucleoside-diphosphate reductase beta chain: NDK50_18285.
4) dGDP <=> dGTP. ATP + dGDP <=> ADP + dGTP (R01857, EC 2.7.4.6). Catalysed by nucleoside-diphosphate kinase: ndk.
5) New starting compound: CDP => dCDP. dCDP + Thioredoxin disulfide + H2O <=> Thioredoxin + CDP (R02024, EC 1.17.4.1). Catalysed by ribonucleoside-diphosphate reductase alpha chain: NDK50_18290, NDK50_29895; ribonucleoside-diphosphate reductase beta chain: NDK50_18285.
6) dCDP <=> dCTP. ATP + dCDP <=> ADP + dCTP (R02326, EC 2.7.4.6). Catalysed by nucleoside-diphosphate kinase: ndk.
7) New starting compound: UDP <=> dUDP. dUDP + Thioredoxin disulfide + H2O <=> Thioredoxin + UDP (R02018, EC 1.17.4.1). Catalysed by ribonucleoside-diphosphate reductase alpha chain: NDK50_18290, NDK50_29895; ribonucleoside-diphosphate reductase beta chain: NDK50_18285.
8) dUDP <=> dUTP. ATP + dUDP <=> ADP + dUTP (R02331, EC 2.7.4.6). Catalysed by nucleoside-diphosphate kinase: ndk.

Reaction sequence 2
1) UDP <=> dUDP. Reaction R02018 (NDK50_18290, NDK50_29895, NDK50_18285), as in step 7 of reaction sequence 1.
2) dUDP <=> dUTP. Reaction R02331 (ndk), as in step 8 of reaction sequence 1.
3) dUTP => dUMP. dUTP + H2O <=> dUMP + Diphosphate (R02100, EC 3.6.1.23). Catalysed by dUTP diphosphatase: dut (NDK50_16905).
4) dUMP => dTMP. dUMP + 5,10-Methylenetetrahydrofolate <=> Dihydrofolate + dTMP (R02101, EC 2.1.1.45). Catalysed by thymidylate synthase: NDK50_15830.
5) dTMP => dTDP. ATP + dTMP <=> ADP + dTDP (R02094, EC 2.7.4.9). Catalysed by dTMP kinase: tmk (NDK50_09140).
6) dTDP <=> dTTP. ATP + dTDP <=> ADP + dTTP (R02093, EC 2.7.4.6). Catalysed by nucleoside-diphosphate kinase: ndk.

Reaction sequence 3
1) IMP => Xanthosine 5'-phosphate. IMP + NAD+ + H2O <=> Xanthosine 5'-phosphate + NADH + H+ (R01130, EC 1.1.1.205). Catalysed by IMP dehydrogenase: guaB (NDK50_11935).
2) Xanthosine 5'-phosphate => GMP. ATP + Xanthosine 5'-phosphate + Ammonia <=> AMP + Diphosphate + GMP (R01230, EC 6.3.5.2). Catalysed by GMP synthase (glutamine-hydrolysing): NDK50_10630, guaA (NDK50_11925), NDK50_20960. Alternatively: ATP + Xanthosine 5'-phosphate + L-Glutamine + H2O <=> AMP + Diphosphate + GMP + L-Glutamate (R01231, EC 6.3.5.2). Catalysed by GMP synthase (glutamine-hydrolysing): NDK50_10630, guaA, NDK50_20960.
3) GMP <=> GDP. ATP + GMP <=> ADP + GDP (R00332, EC 2.7.4.8). Catalysed by guanylate kinase: gmk (NDK50_16495).
4) GDP <=> GTP. ATP + GDP <=> ADP + GTP (R00330, EC 2.7.4.6). Catalysed by nucleoside-diphosphate kinase: ndk.

Reaction sequence 4
1) UMP <=> UDP. ATP + UMP <=> ADP + UDP (R00158, EC 2.7.4.22). Catalysed by uridylate kinase: pyrH (NDK50_12045).
2) UDP <=> UTP. ATP + UDP <=> ADP + UTP (R00156, EC 2.7.4.6). Catalysed by nucleoside-diphosphate kinase: ndk.
3) UTP => CTP. ATP + UTP + Ammonia <=> ADP + Orthophosphate + CTP (R00571, EC 6.3.4.2). Catalysed by CTP synthase: NDK50_13245. Alternatively: ATP + UTP + L-Glutamine + H2O <=> ADP + Orthophosphate + CTP + L-Glutamate (R00573, EC 6.3.4.2). Catalysed by CTP synthase: NDK50_13245.
4) CTP <=> CDP. ATP + CDP <=> ADP + CTP (R00570, EC 2.7.4.6). Catalysed by nucleoside-diphosphate kinase: ndk.

Reaction sequence 5 (genes listed for only part of it)
1) AMP => IMP. Reaction R00181. No gene is listed for this step.
2) IMP => Inosine. IMP + H2O <=> Inosine + Orthophosphate (R01126, EC 3.1.3.5). Catalysed by 5'-nucleotidase: NDK50_02200; 5'/3'-nucleotidase: surE (NDK50_08710).
3) From the substrate of step 1: AMP => Adenosine. AMP + H2O <=> Adenosine + Orthophosphate (R00183, EC 3.1.3.5). Catalysed by 5'-nucleotidase: NDK50_02200; 5'/3'-nucleotidase: surE.
4) Adenosine => Inosine. Adenosine + H2O <=> Inosine + Ammonia (R01560, EC 3.5.4.4). Catalysed by purine-nucleoside/S-methyl-5'-thioadenosine phosphorylase / adenosine deaminase: pgeF (NDK50_08750).
5) Inosine <=> Hypoxanthine. Inosine + Orthophosphate <=> Hypoxanthine + alpha-D-Ribose 1-phosphate (R01863, EC 2.4.2.1). Catalysed by purine-nucleoside/S-methyl-5'-thioadenosine phosphorylase / adenosine deaminase: pgeF; purine/pyrimidine-nucleoside phosphorylase: NDK50_26170.
6) Hypoxanthine => Xanthine. Hypoxanthine + NAD+ + H2O <=> Xanthine + NADH + H+ (R01768, EC 1.17.1.4). Catalysed by xanthine dehydrogenase YagR molybdenum-binding subunit: NDK50_32605; xanthine dehydrogenase YagS FAD-binding subunit: NDK50_32600; xanthine dehydrogenase small subunit: xdhA (NDK50_03030), xdhA (NDK50_16265); xanthine dehydrogenase large subunit: xdhB (NDK50_03035), xdhB (NDK50_16270); xanthine dehydrogenase YagT iron-sulfur-binding subunit: NDK50_32595.
7) Xanthine => Urate. Xanthine + NAD+ + H2O <=> Urate + NADH + H+ (R02103, EC 1.17.1.4). Catalysed by xanthine dehydrogenase YagR molybdenum-binding subunit: NDK50_32605; xanthine dehydrogenase YagS FAD-binding subunit: NDK50_32600; xanthine dehydrogenase small subunit: xdhA; xanthine dehydrogenase large subunit: xdhB; xanthine dehydrogenase YagT iron-sulfur-binding subunit: NDK50_32595.

Reaction sequence 6
1) IMP => N6-(1,2-Dicarboxyethyl)-AMP. GTP + IMP + L-Aspartate <=> GDP + Orthophosphate + N6-(1,2-Dicarboxyethyl)-AMP (R01135, EC 6.3.4.4). Catalysed by adenylosuccinate synthase: NDK50_13080.
2) N6-(1,2-Dicarboxyethyl)-AMP => AMP. N6-(1,2-Dicarboxyethyl)-AMP <=> Fumarate + AMP (R01083, EC 4.3.2.2). Catalysed by adenylosuccinate lyase: purB (NDK50_17960).
3) AMP <=> ADP. ATP + AMP <=> 2 ADP (R00127, EC 2.7.4.3). Catalysed by adenylate kinase: adk (NDK50_17085).
4) ADP <=> ATP. ATP + NDP <=> ADP + Nucleoside triphosphate (R00331, EC 2.7.4.6). Catalysed by nucleoside-diphosphate kinase: ndk.

Reaction sequence 7
1) GMP => Guanosine. GMP + H2O <=> Guanosine + Orthophosphate (R01227, EC 3.1.3.5). Catalysed by 5'-nucleotidase: NDK50_02200; 5'/3'-nucleotidase: surE.
2) Guanosine <=> Guanine. Guanosine + Orthophosphate <=> Guanine + alpha-D-Ribose 1-phosphate (R02147, EC 2.4.2.1). Catalysed by purine-nucleoside/S-methyl-5'-thioadenosine phosphorylase / adenosine deaminase: pgeF; purine/pyrimidine-nucleoside phosphorylase: NDK50_26170.
3) Guanine => Xanthine. Guanine + H2O <=> Xanthine + Ammonia (R01676, EC 3.5.4.3). Catalysed by guanine deaminase: guaD (NDK50_16285).
4) Xanthine => Urate. Reaction R02103 (NDK50_32605, NDK50_32600, xdhA, xdhB, NDK50_32595), as in step 7 of reaction sequence 5.

Further reactions
* AMP => Adenine. AMP + H2O <=> Adenine + D-Ribose 5-phosphate (R00182, EC 3.2.2.4). Catalysed by AMP nucleosidase: NDK50_35200.
* Adenine <=> AMP. AMP + Diphosphate <=> Adenine + 5-Phospho-alpha-D-ribose 1-diphosphate (R00190, EC 2.4.2.7). Catalysed by adenine phosphoribosyltransferase: NDK50_01975.
* Adenine => Hypoxanthine. Adenine + H2O <=> Hypoxanthine + Ammonia (R01244, EC 3.5.4.2). Catalysed by adenine deaminase: NDK50_22125; adenine deaminase: NDK50_16280.
* Hypoxanthine => IMP. IMP + Diphosphate <=> Hypoxanthine + 5-Phospho-alpha-D-ribose 1-diphosphate (R01132, EC 2.4.2.8). Catalysed by hypoxanthine phosphoribosyltransferase: NDK50_18315.
* dGTP => Deoxyguanosine. dGTP + H2O <=> Deoxyguanosine + Triphosphate (R01856, EC 3.1.5.1). Catalysed by dGTPase: NDK50_19230.
* dGMP => Deoxyguanosine. dGMP + H2O <=> Deoxyguanosine + Orthophosphate (R01968, EC 3.1.3.5). Catalysed by 5'-nucleotidase: NDK50_02200; 5'/3'-nucleotidase: surE.
* Guanine => GMP. GMP + Diphosphate <=> Guanine + 5-Phospho-alpha-D-ribose 1-diphosphate (R01229, EC 2.4.2.8). Catalysed by hypoxanthine phosphoribosyltransferase: NDK50_18315.
* dGMP <=> dGDP. ATP + dGMP <=> ADP + dGDP (R02090, EC 2.7.4.8). Catalysed by guanylate kinase: gmk.
* Cytosine => Uracil. Cytosine + H2O <=> Uracil + Ammonia (R00974, EC 3.5.4.1). Catalysed by cytosine/creatinine deaminase: NDK50_13435.
* Uracil => UMP. UMP + Diphosphate <=> Uracil + 5-Phospho-alpha-D-ribose 1-diphosphate (R00966, EC 2.4.2.9). Catalysed by uracil phosphoribosyltransferase: upp (NDK50_05115); pyrimidine operon attenuation protein / uracil phosphoribosyltransferase: pyrR (NDK50_03425).
* UMP => Uridine. UMP + H2O <=> Uridine + Orthophosphate (R00963, EC 3.1.3.5). Catalysed by 5'-nucleotidase: NDK50_02200; 5'/3'-nucleotidase: surE.
* Uridine <=> Uracil. Uridine + Orthophosphate <=> Uracil + alpha-D-Ribose 1-phosphate (R01876, EC 2.4.2.2). Catalysed by purine/pyrimidine-nucleoside phosphorylase: NDK50_26170.
* CMP => Cytidine. CMP + H2O <=> Cytidine + Orthophosphate (R00511, EC 3.1.3.5). Catalysed by 5'-nucleotidase: NDK50_02200; 5'/3'-nucleotidase: surE.
* CMP <=> CDP. ATP + CMP <=> ADP + CDP (R00512, EC 2.7.4.25). Catalysed by CMP/dCMP kinase: cmk (NDK50_16075).
* Cytidine => Uridine. Cytidine + H2O <=> Uridine + Ammonia (R01878, EC 3.5.4.5). Catalysed by cytidine deaminase: NDK50_24495.
* Cytidine <=> Cytosine. Cytidine + Orthophosphate <=> Cytosine + alpha-D-Ribose 1-phosphate (R02296, EC 2.4.2.2). Catalysed by purine/pyrimidine-nucleoside phosphorylase: NDK50_26170.
* dUMP => dUDP. ATP + dUMP <=> ADP + dUDP (R02098, EC 2.7.4.9). Catalysed by dTMP kinase: tmk.
* dUMP => Deoxyuridine. dUMP + H2O <=> Deoxyuridine + Orthophosphate (R02102, EC 3.1.3.5). Catalysed by 5'-nucleotidase: NDK50_02200; 5'/3'-nucleotidase: surE.
* dCMP => Deoxycytidine. dCMP + H2O <=> Deoxycytidine + Orthophosphate (R01664, EC 3.1.3.5). Catalysed by 5'-nucleotidase: NDK50_02200; 5'/3'-nucleotidase: surE.
* dCMP <=> dCDP. ATP + dCMP <=> ADP + dCDP (R01665, EC 2.7.4.25). Catalysed by CMP/dCMP kinase: cmk.
* Deoxycytidine => Deoxyuridine. Deoxycytidine + H2O <=> Deoxyuridine + Ammonia (R02485, EC 3.5.4.5). Catalysed by cytidine deaminase: NDK50_24495.
* dCTP => dUTP. dCTP + H2O <=> dUTP + Ammonia (R02325, EC 3.5.4.13). Catalysed by dCTP deaminase: dcd (NDK50_04050).
* dTMP => Thymidine. dTMP + H2O <=> Thymidine + Orthophosphate (R01569, EC 3.1.3.5). Catalysed by 5'-nucleotidase: NDK50_02200; 5'/3'-nucleotidase: surE.
* Thymidine <=> Thymine. Thymidine + Orthophosphate <=> Thymine + 2-Deoxy-D-ribose 1-phosphate (R01570, EC 2.4.2.2). Catalysed by purine/pyrimidine-nucleoside phosphorylase: NDK50_26170.
* dTTP => dTMP. dTTP + H2O <=> dTMP + Diphosphate (R11323, EC 3.6.1.-). Catalysed by nucleoside triphosphate pyrophosphatase: NDK50_05080.
* Adenosine <=> AMP. ATP + Adenosine <=> ADP + AMP (R00185, EC 2.7.1.20). Catalysed by adenosine kinase: NDK50_18265.
* Adenosine <=> Adenine. Adenosine + Orthophosphate <=> Adenine + alpha-D-Ribose 1-phosphate (R01561, EC 2.4.2.1). Catalysed by purine-nucleoside/S-methyl-5'-thioadenosine phosphorylase / adenosine deaminase: pgeF; purine/pyrimidine-nucleoside phosphorylase: NDK50_26170.
* Xanthine => Xanthosine 5'-phosphate. Xanthosine 5'-phosphate + Diphosphate <=> Xanthine + 5-Phospho-alpha-D-ribose 1-diphosphate (R02142, EC 2.4.2.8). Catalysed by hypoxanthine phosphoribosyltransferase: NDK50_18315.
* Xanthosine 5'-phosphate => Xanthosine. Xanthosine 5'-phosphate + H2O <=> Xanthosine + Orthophosphate (R02719, EC 3.1.3.5). Catalysed by 5'-nucleotidase: NDK50_02200; 5'/3'-nucleotidase: surE.
* Xanthosine <=> Xanthine. Xanthosine + Orthophosphate <=> Xanthine + alpha-D-Ribose 1-phosphate (R02297, EC 2.4.2.1). Catalysed by purine/pyrimidine-nucleoside phosphorylase: NDK50_26170.
* UTP => UMP. UTP + H2O <=> UMP + Diphosphate (R00662, EC 3.6.1.-). Catalysed by nucleoside triphosphate pyrophosphatase: NDK50_05080; UTP pyrophosphatase: NDK50_13605.
* CTP => CMP. CTP + H2O <=> CMP + Diphosphate (R00515, EC 3.6.1.-). Catalysed by nucleoside triphosphate pyrophosphatase: NDK50_05080.
* XTP => Xanthosine 5'-phosphate. XTP + H2O <=> Xanthosine 5'-phosphate + Diphosphate (R02720, EC 3.6.1.66). Catalysed by XTP/dITP diphosphohydrolase: rdgB (NDK50_16515).
* dIDP <=> dITP. ATP + dIDP <=> ADP + dITP (R03530, EC 2.7.4.6). Catalysed by nucleoside-diphosphate kinase: ndk.
* dITP => 2'-Deoxyinosine 5'-phosphate. dITP + H2O <=> 2'-Deoxyinosine 5'-phosphate + Diphosphate (R03531, EC 3.6.1.66). Catalysed by XTP/dITP diphosphohydrolase: rdgB.
* 2'-Deoxyinosine 5'-phosphate => Deoxyinosine. 2'-Deoxyinosine 5'-phosphate + H2O <=> Deoxyinosine + Orthophosphate (R12958, EC 3.1.3.5). Catalysed by 5'-nucleotidase: NDK50_02200; 5'/3'-nucleotidase: surE.
* IDP <=> ITP. ATP + IDP <=> ADP + ITP (R00722, EC 2.7.4.6). Catalysed by nucleoside-diphosphate kinase: ndk.
* dAMP <=> dADP. ATP + dAMP <=> ADP + dADP (R01547, EC 2.7.4.3). Catalysed by adenylate kinase: adk.
* dAMP => Deoxyadenosine. dAMP + H2O <=> Deoxyadenosine + Orthophosphate (R02088, EC 3.1.3.5). Catalysed by 5'-nucleotidase: NDK50_02200; 5'/3'-nucleotidase: surE.

Name of this pathway: Nucleotide metabolism - Paraburkholderia bryophila
KEGG pathway pbry01232
Class: Pathway map

Modules complete in this genome
* Adenine ribonucleotide biosynthesis, IMP => ADP,ATP (M00049)
* Guanine ribonucleotide biosynthesis, IMP => GDP,GTP (M00050)
* Pyrimidine ribonucleotide biosynthesis, UMP => UDP/UTP,CDP/CTP (M00052)
* Deoxyribonucleotide biosynthesis, ADP/GDP/CDP/UDP => dATP/dGTP/dCTP/dUTP (M00053)
* Pyrimidine deoxyribonucleotide biosynthesis, UDP => dTTP (M00938)
* Guanine ribonucleotide degradation, GMP => Urate (M00959)
* Adenine ribonucleotide degradation, AMP => Urate (M00958)
